Path2Models BMID000000142352: Reactions with no subsystem
Organism: Pseudomonas sp. UW4
23 reactions and 51 genes.

- AH2 + fumarate(2-) ⇌ succinate(2-) + an oxidized electron acceptor in the intracellular. succinate:acceptor oxidoreductase (EC 1.3.99.1), encoded by PputUW4_03802 or PputUW4_03803 or PputUW4_03804 or PputUW4_03805.
- H(+) + thioredoxin + trioxidosulfanidosulfate(1-) + O-acetyl-L-serine zwitterion ⇌ thioredoxin disulfide + acetate + L-cysteine zwitterion + HSO(3)(-) in the intracellular. O3-acetyl-L-serine:thiosulfate 2-amino-2-carboxyethyltransferase (reducing, L-cysteine-forming) (EC 2.5.1.47, 2.5.1.49, 4.2.99.8), encoded by PputUW4_01177 or PputUW4_04003 or PputUW4_04107.
- citrate ⇌ acetate + oxaloacetate in the intracellular. citrate oxaloacetate-lyase (forming acetate from the pro-S carboxymethyl group of citrate) (EC 4.1.3.6), encoded by PputUW4_01805 or PputUW4_03343 or PputUW4_03806.
- prop-2-ynal + pyrroloquinoline quinol(3-) ⇌ prop-2-yn-1-ol + pyrroloquinoline quinone in the intracellular. R05062 (EC 1.1.2.8, 1.1.99.8), encoded by PputUW4_02943.
- 2 H2O + formaldehyde ⇌ methanol + hydrogen peroxide in the intracellular. methanol:hydrogen-peroxide oxidoreductase (EC 1.11.1.21, 1.11.1.6, 1.11.1.7), encoded by PputUW4_00062 or PputUW4_01756 or PputUW4_04857 or PputUW4_03185.
- H2O + cystathionine ⇌ homocysteine zwitterion + NH4(+) + pyruvate in the intracellular. Cystathionine L-homocysteine-lyase (deaminating) (EC 4.4.1.8), encoded by PputUW4_02555.
- pyruvate + 2-Hydroxyethyl-ThPP ⇌ H(+) + 2-acetyllactate + Thiamine diphosphate in the intracellular. 2-Acetolactate pyruvate-lyase (carboxylating) (EC 2.2.1.6), encoded by PputUW4_00877 or PputUW4_04355 or PputUW4_04612 or PputUW4_04613.
- CoA + pyruvate + NAD(+) ⇌ NADH(2-) + CO(2) + acetyl-CoA(4-) in the intracellular. pyruvate:NAD+ 2-oxidoreductase (CoA-acetylating) (EC 1.2.1.-, 1.2.1.51, 1.2.4.1, 1.8.1.4, 2.3.1.12), encoded by PputUW4_00394 or PputUW4_00395 or PputUW4_02965 or PputUW4_03799 or PputUW4_04151 or PputUW4_05411.
- acetyl-CoA(4-) + Carboxybiotin-carboxyl-carrier protein ⇌ malonyl-CoA(5-) + Holo-[carboxylase] in the intracellular. Acetyl-CoA:carbon-dioxide ligase (ADP-forming) (EC 6.4.1.2), encoded by PputUW4_00552 or PputUW4_00553 or PputUW4_01104 or PputUW4_03441.
- ATP + bicarbonate + Holo-[carboxylase] ⇌ Carboxybiotin-carboxyl-carrier protein + ADP + phosphate in the intracellular. biotin-carboxyl-carrier-protein:carbon-dioxide ligase (ADP-forming) (EC 6.3.4.14), encoded by PputUW4_00552 or PputUW4_00553 or PputUW4_01104 or PputUW4_03441.
- H(+) + 3-methyl-2-oxobutanoate + Enzyme N6-(lipoyl)lysine ⇌ CO(2) + [Dihydrolipoyllysine-residue (2-methylpropanoyl)transferase] S-(2-methylpropanoyl)dihydrolipoyllysine in the intracellular. 3-methyl-2-oxobutanoate:[dihydrolipoyllysine-residue (2-methylpropanoyl)transferase] lipoyllysine 2-oxidoreductase (decarboxylating, acceptor-2-methylpropanoylating) (EC 1.2.4.4), encoded by PputUW4_02962 or PputUW4_02963.
- H(+) + (S)-3-methyl-2-oxovalerate + Enzyme N6-(lipoyl)lysine ⇌ CO(2) + [Dihydrolipoyllysine-residue (2-methylpropanoyl)transferase] S-(2-methylbutanoyl)dihydrolipoyllysine in the intracellular. (S)-3-Methyl-2-oxopentanoate:[dihydrolipoyllysine-residue (2-methylpropanoyl)transferase] lipoyllysine 2-oxidoreductase (decarboxylating, acceptor-2-methylpropanoylating) (EC 1.2.4.4), encoded by PputUW4_02962 or PputUW4_02963.
- H(+) + 4-methyl-2-oxopentanoate + Enzyme N6-(lipoyl)lysine ⇌ CO(2) + [Dihydrolipoyllysine-residue (2-methylpropanoyl)transferase] S-(3-methylbutanoyl)dihydrolipoyllysine in the intracellular. 4-methyl-2-oxopentanoate:[dihydrolipoyllysine-residue (2-methylpropanoyl)transferase] lipoyllysine 2-oxidoreductase (decarboxylating, acceptor-2-methylpropanoylating) (EC 1.2.4.4), encoded by PputUW4_02962 or PputUW4_02963.
- CoA + 2-oxoglutarate + NAD(+) ⇌ NADH(2-) + CO(2) + succinyl-CoA(5-) in the intracellular. 2-Oxoglutarate dehydrogenase complex (EC 1.2.1.52, 1.2.4.2, 1.8.1.4, 2.3.1.61), encoded by PputUW4_02965 or PputUW4_03799 or PputUW4_03800 or PputUW4_03801 or PputUW4_05411.
- 2 H(+) + 2-oxoglutarate + Enzyme N6-(lipoyl)lysine ⇌ CO(2) + [Dihydrolipoyllysine-residue succinyltransferase] S-succinyldihydrolipoyllysine in the intracellular. 2-oxoglutarate:[dihydrolipoyllysine-residue succinyltransferase]-lipoyllysine 2-oxidoreductase (decarboxylating, acceptor-succinylating) (EC 1.2.4.2), encoded by PputUW4_02965 or PputUW4_03799 or PputUW4_03800 or PputUW4_03801 or PputUW4_05411.
- H(+) + formate ⇌ CO(2) + H2 in the intracellular. R09094, encoded by PputUW4_00910 or PputUW4_00911 or PputUW4_00912 or PputUW4_00913 or PputUW4_00914 or PputUW4_02556 or PputUW4_02557 or PputUW4_02558 or PputUW4_02559.
- NAD(+) + (2R,3S)-3-isopropylmalate(2-) ⇌ NADH(2-) + CO(2) + 4-methyl-2-oxopentanoate in the intracellular. RXN-13158.c (EC 1.1.1.85), encoded by PputUW4_03448.
- 3 H(+) + 2 NADH(2-) + L-histidine zwitterion ⇌ L-histidinol(1+) + H2O + 2 NAD(+) in the intracellular. L-Histidinol:NAD+ oxidoreductase (EC 1.1.1.23), encoded by PputUW4_00791.
- isocitrate(3-) ⇌ citrate in the intracellular. citrate hydroxymutase (EC 4.2.1.3), encoded by PputUW4_02915 or PputUW4_03534 or PputUW4_03656.
- (2S)-2-isopropylmalate(2-) ⇌ (2R,3S)-3-isopropylmalate(2-) in the intracellular. 3-isopropylmalate dehydratase (EC 4.2.1.33), encoded by PputUW4_03451 or PputUW4_03450.
- glycine + L-tyrosine zwitterion + L-aspartate(1-) + L-lysinium(1+) + L-threonine zwitterion + L-isoleucine zwitterion + L-leucine zwitterion + L-valine zwitterion + L-argininium(1+) + L-asparagine zwitterion + glutamate(1-) + L-glutamine zwitterion + L-proline + L-histidine zwitterion + L-alanine zwitterion + L-serine + L-cysteine zwitterion + L-methionine zwitterion + L-phenylalanine + L-tryptophan zwitterion + AMP + GMP(3-) + CMP + UMP(2-) + dAMP + dGMP(2-) + dCMP(2-) + dTMP + glycogen + ATP → ADP + phosphate + biomass in the biomass. BIOMASS_REACTION, no gene assigned.
- 2-iminoacetate + C15815 + L-tyrosine zwitterion ⇌ 4-methyl-5-(2-phosphonatooxyethyl)thiazole(2-) in the intracellular. R07465, encoded by PputUW4_05127.
- 4-methyl-5-(2-phosphonatooxyethyl)thiazole(2-) ⇌ C15815 + 1-deoxy-D-xylulose 5-phosphate(2-) + L-tyrosine zwitterion in the intracellular. R07464, encoded by PputUW4_05127.

Genes: PputUW4_03802, PputUW4_03803, PputUW4_03804, PputUW4_03805, PputUW4_01805, PputUW4_03343, PputUW4_03806, PputUW4_00552, PputUW4_00553, PputUW4_01104, PputUW4_03441, PputUW4_01177, PputUW4_04003, PputUW4_04107, PputUW4_02943, PputUW4_00877, PputUW4_04355, PputUW4_04612, PputUW4_04613, PputUW4_00062, PputUW4_01756, PputUW4_04857, PputUW4_03185, PputUW4_05127, PputUW4_02555, PputUW4_02962, PputUW4_02963, PputUW4_02915, PputUW4_03534, PputUW4_03656, PputUW4_00394, PputUW4_00395, PputUW4_02965, PputUW4_03799, PputUW4_04151, PputUW4_05411, PputUW4_03800, PputUW4_03801, PputUW4_00910, PputUW4_00911, PputUW4_00912, PputUW4_00913, PputUW4_00914, PputUW4_02556, PputUW4_02557, PputUW4_02558, PputUW4_02559, PputUW4_03448, PputUW4_03451, PputUW4_03450, PputUW4_00791